Pathway: Biosynthesis of cofactors - Pseudomonas lalucatii
KEGG pathway plau01240
Organism: Pseudomonas lalucatii (Prokaryotes > Bacteria > other Gammaproteobacteria > Pseudomonas)
The steps and any description are KEGG's general ones. This genome's genes are matched to them by orthology.
Only part of this genome's gene assignments is listed here.
Class: Pathway map

[Pimeloyl-ACP biosynthesis, BioC-BioH pathway, malonyl-ACP => pimeloyl-ACP (module M00572, partly present)]
1) Malonyl-[acyl-carrier protein] => Malonyl-[acp] methyl ester. S-Adenosyl-L-methionine + Malonyl-[acyl-carrier protein] <=> S-Adenosyl-L-homocysteine + Malonyl-[acp] methyl ester (R09543, EC 2.1.1.197). Catalysed by malonyl-CoA O-methyltransferase: bioC (I0D68_11580).
2) Malonyl-[acp] methyl ester => 3-Ketoglutaryl-[acp] methyl ester. Malonyl-[acp] methyl ester + Malonyl-[acyl-carrier protein] <=> 3-Ketoglutaryl-[acp] methyl ester + CO2 + Acyl-carrier protein (R10115, EC 2.3.1.41). Catalysed by 3-oxoacyl-[acyl-carrier-protein] synthase I: I0D68_07340.
3) 3-Ketoglutaryl-[acp] methyl ester => 3-Hydroxyglutaryl-[acp] methyl ester. 3-Ketoglutaryl-[acp] methyl ester + NADPH + H+ <=> 3-Hydroxyglutaryl-[acp] methyl ester + NADP+ (R10116, EC 1.1.1.100). Catalysed by 3-oxoacyl-[acyl-carrier protein] reductase: fabG (I0D68_01490), fabG (I0D68_07350), I0D68_14225, I0D68_20570.
4) 3-Hydroxyglutaryl-[acp] methyl ester => Enoylglutaryl-[acp] methyl ester. 3-Hydroxyglutaryl-[acp] methyl ester <=> Enoylglutaryl-[acp] methyl ester + H2O (R10117, EC 4.2.1.59). Catalysed by 3-hydroxyacyl-[acyl-carrier-protein] dehydratase: fabZ (I0D68_15910).
5) Enoylglutaryl-[acp] methyl ester => Glutaryl-[acp] methyl ester. Enoylglutaryl-[acp] methyl ester + NADPH + H+ <=> Glutaryl-[acp] methyl ester + NADP+ (R10118, EC 1.3.1.10). Catalysed by enoyl-[acyl-carrier protein] reductase I: I0D68_19310.
6) Glutaryl-[acp] methyl ester => 3-Ketopimeloyl-[acp] methyl ester. Glutaryl-[acp] methyl ester + Malonyl-[acyl-carrier protein] <=> 3-Ketopimeloyl-[acp] methyl ester + CO2 + Acyl-carrier protein (R10119, EC 2.3.1.41). Catalysed by 3-oxoacyl-[acyl-carrier-protein] synthase I: I0D68_07340.
7) 3-Ketopimeloyl-[acp] methyl ester => 3-Hydroxypimeloyl-[acp] methyl ester. 3-Ketopimeloyl-[acp] methyl ester + NADPH + H+ <=> 3-Hydroxypimeloyl-[acp] methyl ester + NADP+ (R10120, EC 1.1.1.100). Catalysed by 3-oxoacyl-[acyl-carrier protein] reductase: fabG, I0D68_14225, I0D68_20570.
8) 3-Hydroxypimeloyl-[acp] methyl ester => Enoylpimeloyl-[acp] methyl ester. 3-Hydroxypimeloyl-[acp] methyl ester <=> Enoylpimeloyl-[acp] methyl ester + H2O (R10121, EC 4.2.1.59). Catalysed by 3-hydroxyacyl-[acyl-carrier-protein] dehydratase: fabZ.
9) Enoylpimeloyl-[acp] methyl ester => Pimeloyl-[acyl-carrier protein] methyl ester. Enoylpimeloyl-[acp] methyl ester + NADPH + H+ <=> Pimeloyl-[acyl-carrier protein] methyl ester + NADP+ (R10122, EC 1.3.1.10). Catalysed by enoyl-[acyl-carrier protein] reductase I: I0D68_19310.
10) Pimeloyl-[acyl-carrier protein] methyl ester => Pimeloyl-[acyl-carrier protein]. Reaction R09725.

[Ubiquinone biosynthesis, prokaryotes, chorismate (+ polyprenyl-PP) => ubiquinol (module M00117, partly present)]
1) Chorismate <=> 4-Hydroxybenzoate. 4-Hydroxybenzoate + Pyruvate <=> Chorismate (R01302, EC 4.1.3.40). Catalysed by chorismate lyase: I0D68_08760.
2) 4-Hydroxybenzoate + all-trans-Polyprenyl diphosphate => 4-Hydroxy-3-polyprenylbenzoate. all-trans-Polyprenyl diphosphate + 4-Hydroxybenzoate <=> 4-Hydroxy-3-polyprenylbenzoate + Diphosphate (R05000, EC 2.5.1.39). Catalysed by 4-hydroxybenzoate polyprenyltransferase: ubiA (I0D68_08765).
3) 4-Hydroxy-3-polyprenylbenzoate => 2-Polyprenylphenol. 2-Polyprenylphenol + CO2 <=> 4-Hydroxy-3-polyprenylbenzoate (R04985, EC 4.1.1.98). Catalysed by flavin prenyltransferase: ubiX (I0D68_12555).
4) 2-Polyprenylphenol => 2-Polyprenyl-6-hydroxyphenol. Reaction R08768.
5) 2-Polyprenyl-6-hydroxyphenol => 2-Polyprenyl-6-methoxyphenol. 2-Polyprenyl-6-hydroxyphenol + S-Adenosyl-L-methionine <=> 2-Polyprenyl-6-methoxyphenol + S-Adenosyl-L-homocysteine (R08769, EC 2.1.1.222). Catalysed by 2-polyprenyl-6-hydroxyphenyl methylase / 3-demethylubiquinone-9 3-methyltransferase: ubiG (I0D68_00145).
6) 2-Polyprenyl-6-methoxyphenol => 2-Methoxy-6-all-trans-polyprenyl-1,4-benzoquinol. Reaction R12658.
7) 2-Methoxy-6-all-trans-polyprenyl-1,4-benzoquinol => 5-Methoxy-2-methyl-3-(all-trans-polyprenyl)benzene-1,4-diol. S-Adenosyl-L-methionine + 2-Methoxy-6-all-trans-polyprenyl-1,4-benzoquinol <=> S-Adenosyl-L-homocysteine + 5-Methoxy-2-methyl-3-(all-trans-polyprenyl)benzene-1,4-diol (R09737, EC 2.1.1.201). Catalysed by demethylmenaquinone methyltransferase / 2-methoxy-6-polyprenyl-1,4-benzoquinol methylase: ubiE (I0D68_07510).
8) 5-Methoxy-2-methyl-3-(all-trans-polyprenyl)benzene-1,4-diol => 3-Demethylubiquinol. Reaction R12067.
9) 3-Demethylubiquinol => Ubiquinol. S-Adenosyl-L-methionine + 3-Demethylubiquinol <=> S-Adenosyl-L-homocysteine + Ubiquinol (R12657, EC 2.1.1.64). Catalysed by 2-polyprenyl-6-hydroxyphenyl methylase / 3-demethylubiquinone-9 3-methyltransferase: ubiG.

[Heme biosynthesis, plants and bacteria, glutamate => heme (module M00121, partly present)]
1) L-Glutamate => L-Glutamyl-tRNA(Glu). Reaction R05578.
2) L-Glutamyl-tRNA(Glu) => (S)-4-Amino-5-oxopentanoate. Reaction R04109.
3) (S)-4-Amino-5-oxopentanoate => 5-Aminolevulinate. 5-Aminolevulinate <=> (S)-4-Amino-5-oxopentanoate (R02272, EC 5.4.3.8). Catalysed by glutamate-1-semialdehyde 2,1-aminomutase: hemL (I0D68_12755).
4) 5-Aminolevulinate => Porphobilinogen. 2 5-Aminolevulinate <=> Porphobilinogen + 2 H2O (R00036, EC 4.2.1.24). Catalysed by porphobilinogen synthase: hemB (I0D68_08290).
5) Porphobilinogen => Hydroxymethylbilane. Reaction R00084.
6) Hydroxymethylbilane => Uroporphyrinogen III. Hydroxymethylbilane <=> Uroporphyrinogen III + H2O (R03165, EC 4.2.1.75). Catalysed by uroporphyrinogen-III synthase: I0D68_08365.
7) Uroporphyrinogen III => Coproporphyrinogen III. Reaction R03197.
8) Coproporphyrinogen III => Protoporphyrinogen IX. Coproporphyrinogen III + 2 S-Adenosyl-L-methionine <=> Protoporphyrinogen IX + 2 CO2 + 2 L-Methionine + 2 5'-Deoxyadenosine (R06895, EC 1.3.98.3). Catalysed by oxygen-independent coproporphyrinogen III oxidase: hemN (I0D68_21240).
9) Protoporphyrinogen IX => Protoporphyrin. Protoporphyrinogen IX + 3 Acceptor <=> Protoporphyrin + 3 Reduced acceptor (R12605, EC 1.3.99.-). Catalysed by protoporphyrinogen IX oxidase: hemJ (I0D68_11985).
10) Protoporphyrin => Heme. Protoporphyrin + Fe2+ <=> Heme + 2 H+ (R00310, EC 4.98.1.1). Catalysed by protoporphyrin/coproporphyrin ferrochelatase: hemH (I0D68_05150).

[Pyrimidine ribonucleotide biosynthesis, UMP => UDP/UTP,CDP/CTP (module M00052, partly present)]
1) UMP <=> UDP. Reaction R00158.
2) UDP <=> UTP. ATP + UDP <=> ADP + UTP (R00156, EC 2.7.4.6). Catalysed by nucleoside-diphosphate kinase: ndk (I0D68_14890).
3) UTP => CTP. ATP + UTP + Ammonia <=> ADP + Orthophosphate + CTP (R00571, EC 6.3.4.2). Catalysed by CTP synthase: I0D68_15945. Alternatively: ATP + UTP + L-Glutamine + H2O <=> ADP + Orthophosphate + CTP + L-Glutamate (R00573, EC 6.3.4.2). Catalysed by CTP synthase: I0D68_15945.
4) CTP <=> CDP. ATP + CDP <=> ADP + CTP (R00570, EC 2.7.4.6). Catalysed by nucleoside-diphosphate kinase: ndk.

[Biotin biosynthesis, pimeloyl-ACP/CoA => biotin (module M00123, partly present)]
1) Pimeloyl-[acyl-carrier protein] => 8-Amino-7-oxononanoate. Pimeloyl-[acyl-carrier protein] + L-Alanine <=> 8-Amino-7-oxononanoate + Acyl-carrier protein + CO2 (R10124, EC 2.3.1.47). Catalysed by 8-amino-7-oxononanoate synthase: bioF (I0D68_11570).
2) New starting compound: Pimeloyl-CoA => 8-Amino-7-oxononanoate. Pimeloyl-CoA + L-Alanine <=> 8-Amino-7-oxononanoate + CoA + CO2 (R03210, EC 2.3.1.47). Catalysed by 8-amino-7-oxononanoate synthase: bioF.
3) 8-Amino-7-oxononanoate => 7,8-Diaminononanoate. Reaction R03231.
4) 7,8-Diaminononanoate => Dethiobiotin. ATP + 7,8-Diaminononanoate + CO2 <=> ADP + Orthophosphate + Dethiobiotin (R03182, EC 6.3.3.3). Catalysed by dethiobiotin synthetase: bioD (I0D68_11585).
5) Dethiobiotin => Biotin. Dethiobiotin + Sulfur donor + 2 S-Adenosyl-L-methionine + 2 e- + 2 H+ <=> Biotin + 2 L-Methionine + 2 5'-Deoxyadenosine (R01078, EC 2.8.1.6). Catalysed by biotin synthase: bioB (I0D68_11565).

[Adenine ribonucleotide biosynthesis, IMP => ADP,ATP (module M00049, partly present)]
1) IMP => N6-(1,2-Dicarboxyethyl)-AMP. GTP + IMP + L-Aspartate <=> GDP + Orthophosphate + N6-(1,2-Dicarboxyethyl)-AMP (R01135, EC 6.3.4.4). Catalysed by adenylosuccinate synthase: I0D68_06860.
2) N6-(1,2-Dicarboxyethyl)-AMP => AMP. Reaction R01083.
3) AMP => ADP. ATP + AMP <=> 2 ADP (R00127, EC 2.7.4.3). Catalysed by adenylate kinase: adk (I0D68_15560).
4) ADP => ATP. ATP + NDP <=> ADP + Nucleoside triphosphate (R00331, EC 2.7.4.6). Catalysed by nucleoside-diphosphate kinase: ndk.

[C1-unit interconversion, prokaryotes (module M00140, partly present)]
1) Tetrahydrofolate => 5,10-Methylenetetrahydrofolate. 5,10-Methylenetetrahydrofolate + Glycine + H2O <=> Tetrahydrofolate + L-Serine (R00945, EC 2.1.2.1). Catalysed by glycine hydroxymethyltransferase: I0D68_00565, I0D68_04880, I0D68_11420, I0D68_13255.
2) 5,10-Methylenetetrahydrofolate <=> 5,10-Methenyltetrahydrofolate. 5,10-Methylenetetrahydrofolate + NADP+ <=> 5,10-Methenyltetrahydrofolate + NADPH (R01220, EC 1.5.1.5). Catalysed by methylenetetrahydrofolate dehydrogenase (NADP+) / methenyltetrahydrofolate cyclohydrolase: folD (I0D68_04750).
3) 5,10-Methenyltetrahydrofolate <=> 10-Formyltetrahydrofolate. 5,10-Methenyltetrahydrofolate + H2O <=> 10-Formyltetrahydrofolate + H+ (R01655, EC 3.5.4.9). Catalysed by methylenetetrahydrofolate dehydrogenase (NADP+) / methenyltetrahydrofolate cyclohydrolase: folD.
4) 10-Formyltetrahydrofolate => Tetrahydrofolate. Reaction R00943.

[NAD biosynthesis, aspartate => quinolinate => NAD (module M00115, partly present)]
1) L-Aspartate => Iminoaspartate. Reaction R00481 or R07410 or R07407.
2) Iminoaspartate => Quinolinate. Quinolinate + 2 H2O + Orthophosphate <=> Iminoaspartate + Glycerone phosphate (R04292, EC 2.5.1.72). Catalysed by quinolinate synthase: nadA (I0D68_16715).
3) Quinolinate => Nicotinate D-ribonucleotide. Nicotinate D-ribonucleotide + Diphosphate + CO2 <=> Quinolinate + 5-Phospho-alpha-D-ribose 1-diphosphate (R03348, EC 2.4.2.19). Catalysed by nicotinate-nucleotide pyrophosphorylase (carboxylating): I0D68_13615.
4) Nicotinate D-ribonucleotide => Deamino-NAD+. Reaction R03005.
5) Deamino-NAD+ => NAD+. ATP + Deamino-NAD+ + L-Glutamine + H2O <=> AMP + Diphosphate + NAD+ + L-Glutamate (R00257, EC 6.3.5.1). Catalysed by NAD+ synthase (glutamine-hydrolysing): I0D68_13485.

[Further reactions]
  Hydrogenobyrinate a,c diamide => Cob(II)yrinate a,c diamide. Hydrogenobyrinate a,c diamide + Cobalt ion + ATP + H2O <=> Cob(II)yrinate a,c diamide + Orthophosphate + ADP + H+ (R05227, EC 6.6.1.2). Catalysed by cobaltochelatase CobS: I0D68_04795; cobaltochelatase CobT: I0D68_04800.
  GTP => 2,5-Diamino-6-(5-phospho-D-ribosylamino)pyrimidin-4(3H)-one. GTP + 4 H2O <=> Formate + 2,5-Diamino-6-(5-phospho-D-ribosylamino)pyrimidin-4(3H)-one + 2 Orthophosphate (R00425, EC 3.5.4.25). Catalysed by GTP cyclohydrolase II: ribA (I0D68_12480).
  5-Amino-6-(1-D-ribitylamino)uracil + L-3,4-Dihydroxybutan-2-one 4-phosphate => 6,7-Dimethyl-8-(D-ribityl)lumazine. 5-Amino-6-(1-D-ribitylamino)uracil + L-3,4-Dihydroxybutan-2-one 4-phosphate <=> 6,7-Dimethyl-8-(D-ribityl)lumazine + 2 H2O + Orthophosphate (R04457, EC 2.5.1.78). Catalysed by 6,7-dimethyl-8-ribityllumazine synthase: ribE (I0D68_12450).
  6,7-Dimethyl-8-(D-ribityl)lumazine => Riboflavin. 2 6,7-Dimethyl-8-(D-ribityl)lumazine <=> Riboflavin + 5-Amino-6-(1-D-ribitylamino)uracil (R00066, EC 2.5.1.9). Catalysed by riboflavin synthase: I0D68_12440.
  Adenylyl-[sulfur-carrier protein] => Thiocarboxy-[sulfur-carrier protein]. [Enzyme]-S-sulfanylcysteine + Adenylyl-[sulfur-carrier protein] + Reduced acceptor <=> AMP + Thiocarboxy-[sulfur-carrier protein] + [Enzyme]-cysteine + Acceptor (R07461, EC 2.8.1.4). Catalysed by tRNA uracil 4-sulfurtransferase: thiI (I0D68_07650).
  1-Deoxy-D-xylulose 5-phosphate + Iminoglycine + Thiocarboxy-[sulfur-carrier protein] => 2-[(2R,5Z)-2-Carboxy-4-methylthiazol-5(2H)-ylidene]ethyl phosphate. 1-Deoxy-D-xylulose 5-phosphate + Iminoglycine + Thiocarboxy-[sulfur-carrier protein] <=> 2-[(2R,5Z)-2-Carboxy-4-methylthiazol-5(2H)-ylidene]ethyl phosphate + Sulfur-carrier protein + 2 H2O (R10247, EC 2.8.1.10). Catalysed by thiazole synthase: I0D68_04675, I0D68_10855.
  4-Amino-5-hydroxymethyl-2-methylpyrimidine diphosphate + 2-(2-Carboxy-4-methylthiazol-5-yl)ethyl phosphate => Thiamin monophosphate. 4-Amino-5-hydroxymethyl-2-methylpyrimidine diphosphate + 2-(2-Carboxy-4-methylthiazol-5-yl)ethyl phosphate <=> Thiamin monophosphate + Diphosphate + CO2 (R10712, EC 2.5.1.3). Catalysed by thiamine-phosphate pyrophosphorylase: I0D68_12760.
  Demethylmenaquinol => Menaquinol. Demethylmenaquinol + S-Adenosyl-L-methionine <=> Menaquinol + S-Adenosyl-L-homocysteine (R09736, EC 2.1.1.163). Catalysed by demethylmenaquinone methyltransferase / 2-methoxy-6-polyprenyl-1,4-benzoquinol methylase: ubiE.
  Cob(II)yrinate a,c diamide => Adenosyl cobyrinate a,c diamide. 2 ATP + 2 Cob(II)yrinate a,c diamide + [Reduced NADPH---hemoprotein reductase] <=> 2 Triphosphate + 2 Adenosyl cobyrinate a,c diamide + [Oxidized NADPH---hemoprotein reductase] (R12184, EC 2.5.1.17). Catalysed by cob(I)alamin adenosyltransferase: I0D68_14170; cob(I)alamin adenosyltransferase: cobO (I0D68_02190).
  Adenosyl cobyrinate a,c diamide => Adenosyl cobyrinate hexaamide. Adenosyl cobyrinate a,c diamide + 4 L-Glutamine + 4 ATP + 4 H2O <=> Adenosyl cobyrinate hexaamide + 4 L-Glutamate + 4 Orthophosphate + 4 ADP (R05225, EC 6.3.5.10). Catalysed by adenosylcobyric acid synthase: I0D68_02165.
  Coproporphyrin III => Fe-coproporphyrin III. Fe-coproporphyrin III + 2 H+ <=> Coproporphyrin III + Fe2+ (R11329, EC 4.99.1.9). Catalysed by protoporphyrin/coproporphyrin ferrochelatase: hemH.
  7,8-Dihydroneopterin => 6-(Hydroxymethyl)-7,8-dihydropterin. 7,8-Dihydroneopterin <=> Glycolaldehyde + 6-(Hydroxymethyl)-7,8-dihydropterin (R03504, EC 4.1.2.25). Catalysed by 7,8-dihydroneopterin aldolase/epimerase/oxygenase: folB (I0D68_11820).
  6-(Hydroxymethyl)-7,8-dihydropterin => Dihydropteroate. 6-(Hydroxymethyl)-7,8-dihydropterin + 4-Aminobenzoate <=> Dihydropteroate + H2O (R03066, EC 2.5.1.15). Catalysed by dihydropteroate synthase: folP (I0D68_05935).
  6-Hydroxymethyl-7,8-dihydropterin diphosphate => Dihydropteroate. 6-Hydroxymethyl-7,8-dihydropterin diphosphate + 4-Aminobenzoate <=> Diphosphate + Dihydropteroate (R03067, EC 2.5.1.15). Catalysed by dihydropteroate synthase: folP.
  Dihydrofolate <=> Tetrahydrofolate. Tetrahydrofolate + NAD+ <=> Dihydrofolate + NADH + H+ (R00936, EC 1.5.1.3). Catalysed by dihydrofolate reductase: I0D68_10400.
  Dihydrofolate <=> Tetrahydrofolate. Tetrahydrofolate + NADP+ <=> Dihydrofolate + NADPH + H+ (R00939, EC 1.5.1.3). Catalysed by dihydrofolate reductase: I0D68_10400.
  D-Glucose 1-phosphate => UDP-glucose. UTP + D-Glucose 1-phosphate <=> Diphosphate + UDP-glucose (R00289, EC 2.7.7.9). Catalysed by UTP--glucose-1-phosphate uridylyltransferase: galU (I0D68_20685).
  3-Amino-2-oxopropyl phosphate => Pyridoxine phosphate. 3-Amino-2-oxopropyl phosphate + 1-Deoxy-D-xylulose 5-phosphate <=> Pyridoxine phosphate + Orthophosphate + 2 H2O (R05838, EC 2.6.99.2). Catalysed by pyridoxine 5-phosphate synthase: pdxJ (I0D68_03100).
  Pyridoxine phosphate => Pyridoxal phosphate. Pyridoxine phosphate + Oxygen <=> Hydrogen peroxide + Pyridoxal phosphate (R00278, EC 1.4.3.5). Catalysed by pyridoxamine 5'-phosphate oxidase: pdxH (I0D68_02585).
  2-Dehydropantoate => (R)-Pantoate. (R)-Pantoate + NADP+ <=> 2-Dehydropantoate + NADPH + H+ (R02472, EC 1.1.1.169). Catalysed by 2-dehydropantoate 2-reductase: I0D68_03600.
  L-Glutamine => Carbamoyl phosphate. 2 ATP + L-Glutamine + HCO3- + H2O <=> 2 ADP + Orthophosphate + L-Glutamate + Carbamoyl phosphate (R00575, EC 6.3.5.5). Catalysed by carbamoyl-phosphate synthase large subunit: carB (I0D68_05965).
  Carbamoyl phosphate => N-Carbamoyl-L-aspartate. Carbamoyl phosphate + L-Aspartate <=> Orthophosphate + N-Carbamoyl-L-aspartate (R01397, EC 2.1.3.2). Catalysed by aspartate carbamoyltransferase catalytic subunit: I0D68_10950.
  Orotate + 5-Phospho-alpha-D-ribose 1-diphosphate => Orotidine 5'-phosphate. Orotidine 5'-phosphate + Diphosphate <=> Orotate + 5-Phospho-alpha-D-ribose 1-diphosphate (R01870, EC 2.4.2.10). Catalysed by orotate phosphoribosyltransferase: pyrE (I0D68_08620).
  Orotidine 5'-phosphate => UMP. Orotidine 5'-phosphate <=> UMP + CO2 (R00965, EC 4.1.1.23). Catalysed by orotidine-5'-phosphate decarboxylase: pyrF (I0D68_00930).
  L-Aspartate => beta-Alanine. L-Aspartate <=> beta-Alanine + CO2 (R00489, EC 4.1.1.11). Catalysed by aspartate 1-decarboxylase: I0D68_05820.
  Dephospho-CoA => CoA. ATP + Dephospho-CoA <=> ADP + CoA (R00130, EC 2.7.1.24). Catalysed by dephospho-CoA kinase: I0D68_13570.
  GTP => (8S)-3',8-Cyclo-7,8-dihydroguanosine 5'-triphosphate. GTP + S-Adenosyl-L-methionine + Reduced acceptor <=> (8S)-3',8-Cyclo-7,8-dihydroguanosine 5'-triphosphate + 5'-Deoxyadenosine + L-Methionine + Acceptor (R09394, EC 4.1.99.22). Catalysed by GTP 3',8-cyclase: moaA (I0D68_21525).
  (8S)-3',8-Cyclo-7,8-dihydroguanosine 5'-triphosphate => Precursor Z. (8S)-3',8-Cyclo-7,8-dihydroguanosine 5'-triphosphate + H2O <=> Precursor Z + Diphosphate (R11372, EC 4.6.1.17). Catalysed by cyclic pyranopterin monophosphate synthase: moaC (I0D68_14540).
  Molybdopterin => Adenylated molybdopterin. ATP + Molybdopterin <=> Diphosphate + Adenylated molybdopterin (R09726, EC 2.7.7.75). Catalysed by molybdopterin adenylyltransferase: moaB (I0D68_01810).
  8-Amino-7-(carboxyamino)nonanoate => Dethiobiotin. 8-Amino-7-(carboxyamino)nonanoate + ATP <=> Dethiobiotin + ADP + Orthophosphate (R12934, EC 6.3.3.3). Catalysed by dethiobiotin synthetase: bioD.
  Chorismate => 4-Amino-4-deoxychorismate. Chorismate + L-Glutamine <=> 4-Amino-4-deoxychorismate + L-Glutamate (R01716, EC 2.6.1.85). Catalysed by para-aminobenzoate synthetase component I: pabB (I0D68_18985).
  4-Amino-4-deoxychorismate => 4-Aminobenzoate. 4-Amino-4-deoxychorismate <=> 4-Aminobenzoate + Pyruvate (R05553, EC 4.1.3.38). Catalysed by 4-amino-4-deoxychorismate lyase: pabC (I0D68_01475).
  Phylloquinone => Phylloquinol. Phylloquinone + NADH + H+ <=> Phylloquinol + NAD+ (R03816, EC 1.6.5.2). Catalysed by NAD(P)H dehydrogenase (quinone): I0D68_21950.
  GTP => 7,8-Dihydroneopterin 3'-triphosphate. GTP + H2O <=> 7,8-Dihydroneopterin 3'-triphosphate + Formate (R00424, EC 3.5.4.16). Catalysed by GTP cyclohydrolase IA: folE (I0D68_01115), folE (I0D68_04325).
  4-Methyl-5-(2-phosphooxyethyl)thiazole + 4-Amino-5-hydroxymethyl-2-methylpyrimidine diphosphate => Thiamin monophosphate. 4-Amino-5-hydroxymethyl-2-methylpyrimidine diphosphate + 4-Methyl-5-(2-phosphooxyethyl)thiazole <=> Diphosphate + Thiamin monophosphate (R03223, EC 2.5.1.3). Catalysed by thiamine-phosphate pyrophosphorylase: I0D68_12760.
  Menaquinone => Menaquinol. Menaquinone + H+ + NADH <=> Menaquinol + NAD+ (R02964, EC 1.6.5.2). Catalysed by NAD(P)H dehydrogenase (quinone): I0D68_21950.
  NAD+ => NADP+. ATP + NAD+ <=> ADP + NADP+ (R00104, EC 2.7.1.23). Catalysed by NAD+ kinase: I0D68_18475.
  Dihydrofolate <=> Folate. Dihydrofolate + NAD+ <=> Folate + NADH + H+ (R02235, EC 1.5.1.3). Catalysed by dihydrofolate reductase: I0D68_10400.
  Folate => Tetrahydrofolate. Tetrahydrofolate + 2 NAD+ <=> Folate + 2 NADH + 2 H+ (R00937, EC 1.5.1.3). Catalysed by dihydrofolate reductase: I0D68_10400.
  Folate => Tetrahydrofolate. Tetrahydrofolate + 2 NADP+ <=> Folate + 2 NADPH + 2 H+ (R00940, EC 1.5.1.3). Catalysed by dihydrofolate reductase: I0D68_10400.
  Dihydrofolate <=> Folate. Dihydrofolate + NADP+ <=> Folate + NADPH + H+ (R02236, EC 1.5.1.3). Catalysed by dihydrofolate reductase: I0D68_10400.
  Enzyme N6-(dihydrolipoyl)lysine <=> Enzyme N6-(lipoyl)lysine. Enzyme N6-(dihydrolipoyl)lysine + NAD+ <=> Enzyme N6-(lipoyl)lysine + NADH + H+ (R07618, EC 1.8.1.4). Catalysed by dihydrolipoyl dehydrogenase: lpdA (I0D68_21040).
  L-Methionine => S-Adenosyl-L-methionine. Orthophosphate + Diphosphate + S-Adenosyl-L-methionine <=> ATP + L-Methionine + H2O (R00177, EC 2.5.1.6). Catalysed by S-adenosylmethionine synthetase: I0D68_11075.
  Cob(I)alamin => Cobamide coenzyme. ATP + Cob(I)alamin <=> Triphosphate + Cobamide coenzyme (R01492, EC 2.5.1.17). Catalysed by cob(I)alamin adenosyltransferase: I0D68_14170; cob(I)alamin adenosyltransferase: cobO.
  Reduced FMN => Dimethylbenzimidazole. Reduced FMN + Oxygen <=> Dimethylbenzimidazole + D-Erythrose 4-phosphate + H2O (R09083, EC 1.13.11.79). Catalysed by 5,6-dimethylbenzimidazole synthase: bluB (I0D68_02180).
  7,8-Dihydrobiopterin => Tetrahydrobiopterin. Tetrahydrobiopterin + NADP+ <=> 7,8-Dihydrobiopterin + NADPH + H+ (R11765, EC 1.5.1.3). Catalysed by dihydrofolate reductase: I0D68_10400.
